Tryptophan metabolism in Haemophilus influenzae CGSHiCZ412602
Subsystem of 1295140.4 (emmamglass/Bacterial_Pathogens_GENRE_Database), a genome-scale metabolic model of Haemophilus influenzae CGSHiCZ412602. It holds 5 reactions and 6 genes.
The model file names no subsystems; reactions are grouped by the subsystem or pathway that their identifiers have in BiGG, VMH, KEGG or MetaCyc, so a group may be only a fragment of its pathway.
Gene identifiers with a prefix, such as hia:H733_1508, appear to be sequence matches in KEGG and can belong to other species.

- 2 3-Hydroxyanthranilate + 4 O2 → 2 O2- + Cinnavalininate + 2 H2O2 + 2 H+ in the cytosol. Hydorogen-peroxide:hydrogen-peroxide oxidoreductase (EC 1.11.1.21, 1.11.1.6), encoded by hia:H733_1508.
- o-Aminomuconate + H2O → 4-Oxalocrotonate + NH3 in the cytosol. 2-Aminomuconate Aminohydrolase (EC 3.5.99.5), encoded by mmai:sS8_3505 or pcay:FRD00_12785.
- Indole-3-acetamide + H2O → Indoleacetate + NH3 in the cytosol. Indole Acetamide Hydrolase (EC 3.5.1.4), encoded by lagg:B0E33_10030.
- L-Tryptophan + H2O ⇌ indol + NH3 + Pyruvate in the cytosol. L-Tryptophan Indole-Lyase (Deaminating; Pyruvate-Forming) (EC 4.1.99.1), encoded by hia:H733_0605.
- NAD + CoA + 2-Oxoadipate ⇌ Glutaryl-CoA + NADH + CO2 in the cytosol. 2-Oxoadipate Dehydrogenase Complex (EC 1.2.4.2, 1.8.1.4, 2.3.1.61), encoded by hia:H733_0822.